382_genome (pavan-kumar-s/community_modelling): adenosylcobinamide-GDP salvage from cobinamide I
Organism: an organism or community that the file does not name
7 reactions and 2 genes.

reaction | equation | compartment | EC | gene rule | PMID
rxn03535_c0: ATP:cob(I)yrinic acid-a,c-diamide Cobeta-adenosyltransferase | ATP + Cob(I)yrinate diamide ⇌ Triphosphate + Adenosyl cobyrinate diamide | cytosol | 2.5.1.17 | NODE_2_485506_484919 | -
rxn05029_c0: ATP:cobinamide Cobeta-adenosyltransferase | ATP + Cobinamide ⇌ Triphosphate + Adenosyl cobinamide | cytosol | 2.5.1.17 | NODE_2_485506_484919 | -
rxn08194_c0: ATP:cob(I)alamin Co-beta-adenosyltransferase | ATP + Cbl ⇌ Triphosphate + Calomide | cytosol | 2.5.1.17 | NODE_2_485506_484919 | -
rxn03536_c0: Adenosyl cobinamide kinase | ATP + Adenosyl cobinamide → H+ + ADP + Adenosyl cobinamide phosphate | cytosol | 2.7.1.156 | NODE_1_598959_598417 | -
rxn03537_c0: Adenosyl cobinamide phosphate guanyltransferase | GTP + Adenosyl cobinamide phosphate ⇌ PPi + Adenosylcobinamide-GDP | cytosol | 2.7.7.62 | NODE_1_598959_598417 | -
rxn04413_c0: rxn04413 | GTP + Adenosyl cobinamide → H+ + GDP + Adenosyl cobinamide phosphate | cytosol | 2.7.1.156 | NODE_1_598959_598417 | -
rxn10091_c0: cob(I)alamin adenosyltransferase | H2O + ATP + Cbl → PPi + Phosphate + H+ + Calomide | cytosol | 2.5.1.17 | NODE_2_485506_484919 | -